SRR9206214.asm1 (Gibbons-Lab/2021_microbiome_course_data): Transport, Outer Membrane
Organism: an organism or community that the file does not name
44 reactions and 7 genes.
The model file names no subsystems; reactions are grouped by the subsystem or pathway that their identifiers have in BiGG, VMH, KEGG or MetaCyc, so a group may be only a fragment of its pathway.

reaction | equation | compartment | EC | gene rule | PMID
25DKGLCNtex: 2 5 diketo D gluconate transport via diffusion  extracellular to periplasm | 2,5-diketo-D-gluconate [extracellular space] ⇌ 2,5-diketo-D-gluconate [periplasm] | several | - | - | -
2DHGLCNtex: Ketogluconate transport via diffusion  extracellular to periplasm | 2-Dehydro-D-gluconate [extracellular space] ⇌ 2-Dehydro-D-gluconate [periplasm] | several | - | - | -
3MBtex: 3-methylbutanoic acid transport via diffusion (extracellular to periplasm) | 3-Methylbutanoic acid [extracellular space] ⇌ 3-Methylbutanoic acid [periplasm] | several | - | - | -
4OXPTNtex: 4 Oxopentanoate transport via diffusion | 4 Oxopentanoate [extracellular space] ⇌ 4 Oxopentanoate [periplasm] | several | - | - | -
APCtex: Ampicilin transport  extracellular | Ampicillin [extracellular space] ⇌ Ampicillin [periplasm] | several | - | - | -
CARNtex: L Carnosine transport via diffusion  extracellular to periplasm | L-Carnosine [extracellular space] ⇌ L-Carnosine [periplasm] | several | - | - | -
CMtpp: Chloramphenicol transport via TolC system | Chloramphenicol [periplasm] + H+ [periplasm] → Chloramphenicol [extracellular space] + H+ [cytosol] | several | - | k141_26_156 or (k141_46_348 and k141_49_358) or (k141_49_358 and k141_62_224) or (k141_46_348 and k141_49_358 and k141_62_223) | -
COt_1: Co transport via diffusion (extracellular to periplasm) | Carbon monoxide [extracellular space] ⇌ Carbon monoxide [periplasm] | several | - | none (spontaneous) | -
DOXRBCNtpp: Doxorubicin transport via TolC system | Doxorubicin [periplasm] + H+ [periplasm] → Doxorubicin [extracellular space] + H+ [cytosol] | several | - | (k141_46_348 and k141_49_358) or (k141_49_358 and k141_62_224) | -
FE3DCITtonex: Ferric-dicitrate transport via ton system (extracellular) | Fe(III)dicitrate [extracellular space] + H+ [periplasm] → Fe(III)dicitrate [periplasm] + H+ [cytosol] | several | - | k141_46_400 | -
FEENTERtonex: Fe-enterobactin transport via ton system (extracellular) | Fe-enterobactin [extracellular space] + H+ [periplasm] → Fe-enterobactin [periplasm] + H+ [cytosol] | several | - | k141_11_35 | -
FUSAtpp: Fusidic acid transport via TolC system | Fusidic acid [periplasm] + H+ [periplasm] → Fusidic acid [extracellular space] + H+ [cytosol] | several | - | (k141_46_348 and k141_49_358) or (k141_49_358 and k141_62_224) | -
HCO3tex: Bicarbonate transport via diffusion (extracellular to periplasm) | Bicarbonate [extracellular space] ⇌ Bicarbonate [periplasm] | several | - | - | -
HPAtexi: Heptanoate transport via diffusion  extracellular to periplasm | Heptanoate [extracellular space] → Heptanoate [periplasm] | several | - | - | -
IND3ACtex: Indole 3 acetate transport  exterior | Indole 3 acetate [periplasm] ⇌ Indole 3 acetate [extracellular space] | several | - | - | -
MALTHXtexi: Maltohexaose transport via diffusion (extracellular to periplasm) irreversible | Maltohexaose [extracellular space] → Maltohexaose [periplasm] | several | - | - | -
MALTtexi: MaltoseMaltotriose transport via diffusion (extracellular to periplasm) irreversible | Maltose [extracellular space] → Maltose [periplasm] | several | - | - | -
M_Xylt1: M xylene  outer membrane porin transport | M-Xylene [extracellular space] ⇌ M-Xylene [periplasm] | several | - | - | -
N2tex: Nitrogen exchange, diffusion (extra-organism to periplasm) | Nitrogen [extracellular space] ⇌ Nitrogen [periplasm] | several | - | - | -
PEALtex: Phenylethanol transport difusion | Phenylethyl alcohol [extracellular space] ⇌ Phenylethyl alcohol [periplasm] | several | - | - | -
PHEDCAtexi: 1  Phenyldecanoic acid transport via diffusion  extracellular to periplasm | 10 Phenyldecanoic acid [extracellular space] → 10 Phenyldecanoic acid [periplasm] | several | - | - | -
PHEHPAtexi: 7 Phenylheptanoic acid transport via diffusion  extracellular to periplasm | 7 Phenylheptanoic acid [extracellular space] → 7 Phenylheptanoic acid [periplasm] | several | - | - | -
PHEHXAtexi: 6 Phenylhexanoic transport via diffusion  extracellular to periplasm | 6 Phenylhexanoic acid [extracellular space] → 6 Phenylhexanoic acid [periplasm] | several | - | - | -
PHENONAtexi: 9 Phenylnonanoic acid transport via diffusion  extracellular to periplasm | 9 Phenylnonanoic acid [extracellular space] → 9 Phenylnonanoic acid [periplasm] | several | - | - | -
PHEOCTAtexi: 8 Phenyloctanoic acid transport via diffusion  extracellular to periplasm | 8 Phenyloctanoic acid [extracellular space] → 8 Phenyloctanoic acid [periplasm] | several | - | - | -
PHEPTtexi: 5 Phenylvaleric acid transport via diffusion  extracellular to periplasm | 5 phenylvaleric acid [extracellular space] → 5 phenylvaleric acid [periplasm] | several | - | - | -
PTAtex: Pentanoate transport via diffusion (extracellular to periplasm) | Pentanoate [extracellular space] ⇌ Pentanoate [periplasm] | several | - | - | -
P_Xylt1: P xylene  outer membrane porin transport | P-methyltoluene [extracellular space] ⇌ P-methyltoluene [periplasm] | several | - | - | -
RHA70tex: R 3 Hydroxy acid transport diffusion C70  extracellular to periplasm | 3 hydroxyheptanoic acid [periplasm] ⇌ 3 hydroxyheptanoic acid [extracellular space] | several | - | - | -
RHAP100tex: R 3 Hydroxyphenyl acid transport diffusion C100  extracellularperiplasm | 3 Hydroxy 10 phenyldecanoic acid [periplasm] ⇌ 3 Hydroxy 10 phenyldecanoic acid [extracellular space] | several | - | - | -
RHAP50tex: R 3 Hydroxyphenyl acid transport diffusion C50  extracellularperiplasm | 3 Hydroxy 5 phenylpentanoic acic [periplasm] ⇌ 3 Hydroxy 5 phenylpentanoic acic [extracellular space] | several | - | - | -
RHAP60tex: R 3 Hydroxyphenyl acid transport diffusion C60  extracellularperiplasm | 3 Hydroxy 6 phenylhexanoic acid [periplasm] ⇌ 3 Hydroxy 6 phenylhexanoic acid [extracellular space] | several | - | - | -
RHAP70tex: R 3 Hydroxyphenyl acid transport diffusion C70  extracellularperiplasm | 3 Hydroxy 7 phenylheptanoic acid [periplasm] ⇌ 3 Hydroxy 7 phenylheptanoic acid [extracellular space] | several | - | - | -
RHAP80tex: R 3 Hydroxyphenyl acid transport diffusion C80  extracellularperiplasm | 3 Hydroxy 8 phenyloctanoic acid [periplasm] ⇌ 3 Hydroxy 8 phenyloctanoic acid [extracellular space] | several | - | - | -
RHAP90tex: R 3 Hydroxyphenyl acid transport diffusion C90  extracellularperiplasm | 3 Hydroxy 9 phenylnonanoic acid [periplasm] ⇌ 3 Hydroxy 9 phenylnonanoic acid [extracellular space] | several | - | - | -
SALCHS4FEtonex: Salmochelin S4 Fe III transport via ton system extracellular | H+ [periplasm] + Salmochelin-S4-Fe-III [extracellular space] → H+ [cytosol] + Salmochelin-S4-Fe-III [periplasm] | several | - | k141_11_35 | -
SHEMEtonex: Siroheme ton dependend transport system  extracellular to periplasm | H+ [periplasm] + Siroheme [extracellular space] → H+ [cytosol] + Siroheme [periplasm] | several | - | k141_11_35 | -
TNTtex: Trinitrotoluene transport via diffusion  extracellular to periplasm  irreversible | 2 4 6 Trinitrotoluene [extracellular space] → 2 4 6 Trinitrotoluene [periplasm] | several | - | - | -
TOLtex: Toluene  outer membrane porin transport | Toluene [extracellular space] ⇌ Toluene [periplasm] | several | - | - | -
TTRCYCtpp: Tetracycline transport via TolC system | H+ [periplasm] + Tetracycline [periplasm] → H+ [cytosol] + Tetracycline [extracellular space] | several | - | k141_26_156 or (k141_46_348 and k141_49_358) or (k141_49_358 and k141_62_224) or (k141_46_348 and k141_49_358 and k141_62_223) | -
NOVBCNtex: Novobiocin transport via diffusion (extracellular to periplasm) | Novobiocin [extracellular space] ⇌ Novobiocin [periplasm] | several | - | none (spontaneous) | -
NOVBCNtpp: Novobiocin transport via TolC system | H+ [periplasm] + Novobiocin [periplasm] → H+ [cytosol] + Novobiocin [extracellular space] | several | - | (k141_46_348 and k141_49_358) or (k141_49_358 and k141_62_224) | -
PHEMEtiex: Protoheme transport irreversible out via diffusion (periplasm to extracellular) | Protoheme [periplasm] → Protoheme [extracellular space] | several | - | - | -
PHEMEtonex: Heme ton dependend transport system  extracellular to periplasm | H+ [periplasm] + Protoheme [extracellular space] → H+ [cytosol] + Protoheme [periplasm] | several | - | k141_11_35 | -